fatty acid synthesis in an organism or community that the file does not name
Subsystem of Model Exported from COBRA Toolbox (emilpaulitz/PCM), a genome-scale metabolic model of an organism or community that the file does not name. It holds 38 reactions and 18 genes.

reaction | equation | compartment | EC | gene rule | PMID
ACoAC_h: A-CoA carboxylase | Adenosine 5-triphosphate + [FA0705] CoA 2:0 [Acetyl coenzyme A] + Bicarbonate -> Adenosine 5-diphosphate + Orthophosphate + H+, proton + [FA0705] CoA 3:1;O2 [Malonyl-Coenzyme A] | chloroplast | 6.4.1.2 | (AtCg00500 and At2g38040 and At5g15530 and (lcl_NC_037260.1_prot_XP_024381777.1_504 or lcl_NC_037276.1_prot_XP_024363675.1_261)) or (AtCg00500 and At2g38040 and At5g16390 and (lcl_NC_037260.1_prot_XP_024381777.1_504 or lcl_NC_037276.1_prot_XP_024363675.1_261)) | -
ENR_NADH_h1: enoyl-(acyl carrier protein) reductase | NADH + H+, proton + [FA0706] 4:1(2E)-acp [But-2-enoyl-(acyl-carrier-protein)] -> NAD+ + [FA0706] 4:0-acp [Butyryl-(acyl-carrier-protein)] | chloroplast | 1.3.1.9 | LOC112292915 or lcl_NC_037261.1_prot_XP_024385410.1_882 or lcl_NC_037261.1_prot_XP_024385411.1_883 | -
KASI_h1: ketoacyl-(ACP) synthase I | H+, proton + Malonyl-acyl-carrier-protein + [FA0706] 4:0-acp [Butyryl-(acyl-carrier-protein)] -> CO2, carbon dioxide + holo-[acyl-carrier-protein] + [FA0706] 6:1;O-acp [3-Oxohexanoyl-(acyl-carrier-protein)] | chloroplast | 2.3.1.41 | LOC112281716 or lcl_NC_037256.1_prot_XP_024373821.1_1449 or lcl_NC_037265.1_prot_XP_024393056.1_586 | 21081696
R01626: malonyl-CoA:[acyl-carrier-protein] S-malonyltransferase | [FA0705] CoA 3:1;O2 [Malonyl-Coenzyme A] + holo-[acyl-carrier-protein] <-> CoA + Malonyl-acyl-carrier-protein | chloroplast | 2.3.1.39, 2.3.1.85, 2.3.1.86, 2.3.1.- | - | -
KASI_h2: ketoacyl-(ACP) synthase I | H+, proton + Malonyl-acyl-carrier-protein + [FA0706] 6:0-acp [Hexanoyl-(acyl-carrier-protein)] -> CO2, carbon dioxide + holo-[acyl-carrier-protein] + [FA0706] 8:1;O-acp [3-Oxooctanoyl-(acyl-carrier-protein)] | chloroplast | 2.3.1.41 | LOC112281716 or lcl_NC_037256.1_prot_XP_024373821.1_1449 or lcl_NC_037265.1_prot_XP_024393056.1_586 | 21081696
R04355: Acyl-[acyl-carrier-protein]:malonyl-[acyl-carrier-protein] C-acyltransferase (decarboxylating) | H+, proton + Malonyl-acyl-carrier-protein + Acetyl-[acyl-carrier protein] <-> CO2, carbon dioxide + holo-[acyl-carrier-protein] + [FA0706] 4:0-acp [Acetoacetyl-(acyl-carrier-protein)] | chloroplast | 2.3.1.41 | LOC112281716 or lcl_NC_037256.1_prot_XP_024373821.1_1449 or lcl_NC_037265.1_prot_XP_024393056.1_586 | -
KAR_h1: 3-oxoacyl-(acyl-carrier-protein) reductase | NADPH + H+, proton + [FA0706] 4:0-acp [Acetoacetyl-(acyl-carrier-protein)] -> NADP+ + [FA0706] 4:0;3OH-acp [(3R)-3-Hydroxybutanoyl-(acyl-carrier-protein)] | chloroplast | 1.1.1.100 | LOC112272853 or LOC112295544 | -
HAD_h1: 3-hydroxyacyl-(acyl-carrier-protein) dehydratase | [FA0706] 4:0;3OH-acp [(3R)-3-Hydroxybutanoyl-(acyl-carrier-protein)] -> H2O, water + [FA0706] 4:1(2E)-acp [But-2-enoyl-(acyl-carrier-protein)] | chloroplast | 4.2.1.59 | lcl_NC_037275.1_prot_XP_024363131.1_681 | 19101548
KAR_h3: 3-oxoacyl-(acyl-carrier-protein) reductase | NADPH + H+, proton + [FA0706] 8:1;O-acp [3-Oxooctanoyl-(acyl-carrier-protein)] -> NADP+ + [FA0706] 8:1;O-acp [(3R)-3-Hydroxyoctanoyl-(acyl-carrier-protein)] | chloroplast | 1.1.1.100 | LOC112272853 or LOC112295544 | -
HAD_h3: 3-hydroxyacyl-(acyl-carrier-protein) dehydratase | [FA0706] 8:1;O-acp [(3R)-3-Hydroxyoctanoyl-(acyl-carrier-protein)] -> H2O, water + [FA0706] 8:1(2E)-acp [trans-Oct-2-enoyl-(acyl-carrier-protein)] | chloroplast | 4.2.1.59 | lcl_NC_037275.1_prot_XP_024363131.1_681 | 19101548
ENR_NADH_h3: enoyl-(acyl carrier protein) reductase | NADH + H+, proton + [FA0706] 8:1(2E)-acp [trans-Oct-2-enoyl-(acyl-carrier-protein)] -> NAD+ + [FA0706] 8:0-acp [Octanoyl-(acyl-carrier-protein)] | chloroplast | 1.3.1.9 | LOC112292915 or lcl_NC_037261.1_prot_XP_024385410.1_882 or lcl_NC_037261.1_prot_XP_024385411.1_883 | -
KASI_h3: ketoacyl-(ACP) synthase I | H+, proton + Malonyl-acyl-carrier-protein + [FA0706] 8:0-acp [Octanoyl-(acyl-carrier-protein)] -> CO2, carbon dioxide + holo-[acyl-carrier-protein] + [FA0706] 10:1;O-acp [3-Oxodecanoyl-(acyl-carrier-protein)] | chloroplast | 2.3.1.41 | LOC112281716 or lcl_NC_037256.1_prot_XP_024373821.1_1449 or lcl_NC_037265.1_prot_XP_024393056.1_586 | 21081696
KAR_h4: 3-oxoacyl-(acyl-carrier-protein) reductase | NADPH + H+, proton + [FA0706] 10:1;O-acp [3-Oxodecanoyl-(acyl-carrier-protein)] -> NADP+ + [FA0706] 10:0;O-acp [(R)-3-Hydroxydecanoyl-(acyl-carrier-protein)] | chloroplast | 1.1.1.100 | LOC112272853 or LOC112295544 | -
HAD_h4: 3-hydroxyacyl-(acyl-carrier-protein) dehydratase | [FA0706] 10:0;O-acp [(R)-3-Hydroxydecanoyl-(acyl-carrier-protein)] -> H2O, water + [FA0706] 10:1(2E)-acp [10:1(2E)-acp [trans-Dec-2-enoyl-(acyl-carrier-protein)]] | chloroplast | 4.2.1.59 | lcl_NC_037275.1_prot_XP_024363131.1_681 | 19101548
ENR_NADH_h4: enoyl-(acyl carrier protein) reductase | NADH + H+, proton + [FA0706] 10:1(2E)-acp [10:1(2E)-acp [trans-Dec-2-enoyl-(acyl-carrier-protein)]] -> NAD+ + [FA0706] 10:0-acp [Decanoyl-(acyl-carrier-protein)] | chloroplast | 1.3.1.9 | LOC112292915 or lcl_NC_037261.1_prot_XP_024385410.1_882 or lcl_NC_037261.1_prot_XP_024385411.1_883 | -
KASI_h4: ketoacyl-(ACP) synthase I | H+, proton + Malonyl-acyl-carrier-protein + [FA0706] 10:0-acp [Decanoyl-(acyl-carrier-protein)] -> CO2, carbon dioxide + holo-[acyl-carrier-protein] + [FA0706] 12:1;O-acp [3-Oxododecanoyl-(acyl-carrier-protein)] | chloroplast | 2.3.1.41 | LOC112281716 or lcl_NC_037256.1_prot_XP_024373821.1_1449 or lcl_NC_037265.1_prot_XP_024393056.1_586 | 21081696
KAR_h5: 3-oxoacyl-(acyl-carrier-protein) reductase | NADPH + H+, proton + [FA0706] 12:1;O-acp [3-Oxododecanoyl-(acyl-carrier-protein)] -> NADP+ + [FA0706] 12:0;O-acp [(R)-3-Hydroxydodecanoyl-(acyl-carrier-protein)] | chloroplast | 1.1.1.100 | LOC112272853 or LOC112295544 | -
HAD_h5: 3-hydroxyacyl-(acyl-carrier-protein) dehydratase | [FA0706] 12:0;O-acp [(R)-3-Hydroxydodecanoyl-(acyl-carrier-protein)] -> H2O, water + [FA0706] 12:1(2E)-acp [trans-Dodec-2-enoyl-(acyl-carrier-protein)] | chloroplast | 4.2.1.59 | lcl_NC_037275.1_prot_XP_024363131.1_681 | 19101548
ENR_NADH_h5: enoyl-(acyl carrier protein) reductase | NADH + H+, proton + [FA0706] 12:1(2E)-acp [trans-Dodec-2-enoyl-(acyl-carrier-protein)] -> NAD+ + [FA0706] 12:0-acp [Lauroyl-(acyl-carrier-protein)] | chloroplast | 1.3.1.9 | LOC112292915 or lcl_NC_037261.1_prot_XP_024385410.1_882 or lcl_NC_037261.1_prot_XP_024385411.1_883 | -
KASI_h5: ketoacyl-(ACP) synthase I | H+, proton + Malonyl-acyl-carrier-protein + [FA0706] 12:0-acp [Lauroyl-(acyl-carrier-protein)] -> CO2, carbon dioxide + holo-[acyl-carrier-protein] + [FA0706] 14:1;O-acp [3-Oxotetradecanoyl-(acyl-carrier-protein)] | chloroplast | 2.3.1.41 | LOC112281716 or lcl_NC_037256.1_prot_XP_024373821.1_1449 or lcl_NC_037265.1_prot_XP_024393056.1_586 | 21081696
KAR_h6: 3-oxoacyl-(acyl-carrier-protein) reductase | NADPH + H+, proton + [FA0706] 14:1;O-acp [3-Oxotetradecanoyl-(acyl-carrier-protein)] -> NADP+ + [FA0706] 14:0;O-acp [(3R)-3-Hydroxytetradecanoyl-(acyl-carrier-protein)] | chloroplast | 1.1.1.100 | LOC112272853 or LOC112295544 | -
HAD_h6: 3-hydroxyacyl-(acyl-carrier-protein) dehydratase | [FA0706] 14:0;O-acp [(3R)-3-Hydroxytetradecanoyl-(acyl-carrier-protein)] -> H2O, water + [FA0706] 14:1(2E)-acp [trans-Tetradec-2-enoyl-(acyl-carrier-protein)] | chloroplast | 4.2.1.59 | lcl_NC_037275.1_prot_XP_024363131.1_681 | 19101548
ENR_NADH_h6: enoyl-(acyl carrier protein) reductase | NADH + H+, proton + [FA0706] 14:1(2E)-acp [trans-Tetradec-2-enoyl-(acyl-carrier-protein)] -> NAD+ + [FA0706] 14:0-acp [Tetradecanoyl-(acyl-carrier-protein)] | chloroplast | 1.3.1.9 | LOC112292915 or lcl_NC_037261.1_prot_XP_024385410.1_882 or lcl_NC_037261.1_prot_XP_024385411.1_883 | -
KASI_h6: ketoacyl-(ACP) synthase I | H+, proton + Malonyl-acyl-carrier-protein + [FA0706] 14:0-acp [Tetradecanoyl-(acyl-carrier-protein)] -> CO2, carbon dioxide + holo-[acyl-carrier-protein] + [FA0706] 16:1;O-acp [3-Oxohexadecanoyl-(acyl-carrier-protein)] | chloroplast | 2.3.1.41 | LOC112281716 or lcl_NC_037256.1_prot_XP_024373821.1_1449 or lcl_NC_037265.1_prot_XP_024393056.1_586 | 21081696
KAR_h7: 3-oxoacyl-(acyl-carrier-protein) reductase | NADPH + H+, proton + [FA0706] 16:1;O-acp [3-Oxohexadecanoyl-(acyl-carrier-protein)] -> NADP+ + [FA0706] 16:0;O-acp [(3R)-3-Hydroxypalmitoyl-(acyl-carrier-protein)] | chloroplast | 1.1.1.100 | LOC112272853 or LOC112295544 | -
HAD_h7: 3-hydroxyacyl-(acyl-carrier-protein) dehydratase | [FA0706] 16:0;O-acp [(3R)-3-Hydroxypalmitoyl-(acyl-carrier-protein)] -> H2O, water + [FA0706] 16:1(2E)-acp [trans-Hexadec-2-enoyl-(acyl-carrier-protein)] | chloroplast | 4.2.1.59 | lcl_NC_037275.1_prot_XP_024363131.1_681 | 19101548
ENR_NADH_h7: enoyl-(acyl carrier protein) reductase | NADH + H+, proton + [FA0706] 16:1(2E)-acp [trans-Hexadec-2-enoyl-(acyl-carrier-protein)] -> NAD+ + [FA0706] 16:0-acp [Hexadecanoyl-[acyl-carrier-protein]] | chloroplast | 1.3.1.9 | LOC112292915 or lcl_NC_037261.1_prot_XP_024385410.1_882 or lcl_NC_037261.1_prot_XP_024385411.1_883 | -
KASII_h: ketoacyl-(ACP) synthase II | H+, proton + Malonyl-acyl-carrier-protein + [FA0706] 16:0-acp [Hexadecanoyl-[acyl-carrier-protein]] -> CO2, carbon dioxide + holo-[acyl-carrier-protein] + [FA0706] 18:1;O-acp [3-Oxostearoyl-(acyl-carrier-protein)] | chloroplast | 2.3.1.179 | LOC112281716 | -
KAR_h8: 3-oxoacyl-(acyl-carrier-protein) reductase | NADPH + H+, proton + [FA0706] 18:1;O-acp [3-Oxostearoyl-(acyl-carrier-protein)] -> NADP+ + [FA0706] 18:0;O-acp [(R)-3-Hydroxyoctadecanoyl-(acyl-carrier-protein)] | chloroplast | 1.1.1.100 | LOC112272853 or LOC112295544 | -
HAD_h8: 3-hydroxyacyl-(acyl-carrier-protein) dehydratase | [FA0706] 18:0;O-acp [(R)-3-Hydroxyoctadecanoyl-(acyl-carrier-protein)] -> H2O, water + [FA0706] 18:1(2E)-acp [trans-Octadec-2-enoyl-(acyl-carrier-protein)] | chloroplast | 4.2.1.59 | lcl_NC_037275.1_prot_XP_024363131.1_681 | 19101548
ENR_NADH_h8: enoyl-(acyl carrier protein) reductase | NADH + H+, proton + [FA0706] 18:1(2E)-acp [trans-Octadec-2-enoyl-(acyl-carrier-protein)] -> NAD+ + [FA0706] 18:0-acp [Stearoyl-(acyl-carrier-protein)] | chloroplast | 1.3.1.9 | LOC112292915 or lcl_NC_037261.1_prot_XP_024385410.1_882 or lcl_NC_037261.1_prot_XP_024385411.1_883 | -
SAD_h: stearoyl-(acyl-carrier-protein) 9-desaturase | O2, oxygen + 2 H+, proton + 2 Reduced ferredoxin + [FA0706] 18:0-acp [Stearoyl-(acyl-carrier-protein)] -> 2 H2O, water + 2 Oxidized ferredoxin + [FA0706] 18:1(9Z)-acp [Oleoyl-(acyl-carrier-protein)] | chloroplast | 1.14.19.2 | - | 17072561
KASIII_h: ketoacyl-(ACP) synthase III | [FA0705] CoA 2:0 [Acetyl coenzyme A] + H+, proton + Malonyl-acyl-carrier-protein -> CoA + CO2, carbon dioxide + [FA0706] 4:0-acp [Acetoacetyl-(acyl-carrier-protein)] | chloroplast | 2.3.1.180 | LOC112279191 or LOC112284603 or LOC112288972 | 20547590
KAR_h2: 3-oxoacyl-(acyl-carrier-protein) reductase | NADPH + H+, proton + [FA0706] 6:1;O-acp [3-Oxohexanoyl-(acyl-carrier-protein)] -> NADP+ + [FA0706] 6:0;O-acp [(R)-3-Hydroxyhexanoyl-(acyl-carrier-protein)] | chloroplast | 1.1.1.100 | LOC112272853 or LOC112295544 | -
HAD_h2: 3-hydroxyacyl-(acyl-carrier-protein) dehydratase | [FA0706] 6:0;O-acp [(R)-3-Hydroxyhexanoyl-(acyl-carrier-protein)] -> H2O, water + [FA0706] 6:1(2E)-acp [trans-Hex-2-enoyl-(acyl-carrier-protein)] | chloroplast | 4.2.1.59 | lcl_NC_037275.1_prot_XP_024363131.1_681 | 19101548
ENR_NADH_h2: enoyl-(acyl carrier protein) reductase | NADH + H+, proton + [FA0706] 6:1(2E)-acp [trans-Hex-2-enoyl-(acyl-carrier-protein)] -> NAD+ + [FA0706] 6:0-acp [Hexanoyl-(acyl-carrier-protein)] | chloroplast | 1.3.1.9 | LOC112292915 or lcl_NC_037261.1_prot_XP_024385410.1_882 or lcl_NC_037261.1_prot_XP_024385411.1_883 | -
R01403: acyl-[acyl-carrier-protein]:NAD+ oxidoreductase | NAD+ + Acyl-[acyl-carrier protein] <-> NADH + H+, proton + trans-2,3-Dehydroacyl-[acyl-carrier protein] | chloroplast | 1.3.1.9 | LOC112292915 or lcl_NC_037261.1_prot_XP_024385410.1_882 or lcl_NC_037261.1_prot_XP_024385411.1_883 | -
R02767: (3R)-3-hydroxyacyl-[acyl-carrier-protein]:NADP+ oxidoreductase | NADP+ + (3R)-3-Hydroxyacyl-[acyl-carrier protein] -> NADPH + H+, proton + 3-Oxoacyl-[acyl-carrier protein] | chloroplast | 1.1.1.100 | LOC112272853 or LOC112295544 | -

Genes: AtCg00500, At2g38040, At5g15530, lcl_NC_037260.1_prot_XP_024381777.1_504, lcl_NC_037276.1_prot_XP_024363675.1_261, At5g16390, LOC112292915, lcl_NC_037261.1_prot_XP_024385410.1_882, lcl_NC_037261.1_prot_XP_024385411.1_883, lcl_NC_037275.1_prot_XP_024363131.1_681, LOC112272853, LOC112295544, LOC112281716, lcl_NC_037256.1_prot_XP_024373821.1_1449, lcl_NC_037265.1_prot_XP_024393056.1_586, LOC112279191, LOC112284603, LOC112288972